Cardiolipin Biosynthesis CL(18:2(9Z,11Z)/16:0/16:0/18:2(9Z,12Z)) (SMP0216414)

Organism: Homo sapiens
Category: Metabolite Pathway / Metabolic

Reactions among these elements
1. Dihydroxyacetone phosphate + NADH => Glycerol 3-phosphate + NAD; catalyst: Glycerol-3-phosphate dehydrogenase [NAD(+)], cytoplasmic (GPD1)

Proteins
Glycerol-3-phosphate dehydrogenase [NAD(+)], cytoplasmic (GPD1, P21695); 1-Acyl-sn-glycerol-3-phosphate acyltransferase epsilon (AGPAT5, Q9NUQ2); Phosphatidate cytidylyltransferase 2 (CDS2, O95674); CDP-diacylglycerol--glycerol-3-phosphate 3-phosphatidyltransferase, mitochondrial (PGS1, Q32NB8); Phosphatidylglycerophosphatase and protein-tyrosine phosphatase 1 (PTPMT1, Q8WUK0); Cardiolipin synthase (CRLS1, Q9UJA2); Glycerol-3-phosphate acyltransferase

Genes in the diagram
GPAM

Metabolites
(9Z,11Z)-Octadecadienoyl-CoA; CDP-DG(16:0/18:2(9Z,12Z)); Coenzyme A; Cytidine monophosphate; Cytidine triphosphate; Dihydroxyacetone phosphate; Glycerol 3-phosphate; Hydrogen Ion; NAD; NADH; PG(16:0/16:0); Phosphate; Pyrophosphate; Water

Description
Cardiolipin (CL) is an important component of the inner mitochondrial membrane where it constitutes about 20% of the total lipid composition. It is essential for the optimal function of numerous enzymes that are involved in mitochondrial energy metabolism (Wikipedia). Cardiolipin biosynthesis occurs mainly in the mitochondria, but there also exists an alternative synthesis route for CDP-diacylglycerol that takes place in the endoplasmic reticulum. This second route may supplement this pathway. All membrane-localized enzymes are coloured dark green in the image. First, dihydroxyacetone phosphate (or glycerone phosphate) from glycolysis is used by the cytosolic enzyme glycerol-3-phosphate dehydrogenase [NAD(+)] to synthesize sn-glycerol 3-phosphate. Second, the mitochondrial outer membrane enzyme glycerol-3-phosphate acyltransferase esterifies an acyl-group to the sn-1 position of sn-glycerol 3-phosphate to form 1-acyl-sn-glycerol 3-phosphate (lysophosphatidic acid or LPA). Third, the enzyme 1-acyl-sn-glycerol-3-phosphate acyltransferase converts LPA into phosphatidic acid (PA or 1,2-diacyl-sn-glycerol 3-phosphate) by esterifying an acyl-group to the sn-2 position of the glycerol backbone. PA is then transferred to the inner mitochondrial membrane to continue cardiolipin synthesis. Fourth, magnesium-dependent phosphatidate cytidylyltransferase catalyzes the conversion of PA into CDP-diacylglycerol. Fifth, CDP-diacylglycerol--glycerol-3-phosphate 3-phosphatidyltransferase synthesizes phosphatidylglycerophosphate (PGP). Sixth, phosphatidylglycerophosphatase and protein-tyrosine phosphatase dephosphorylates PGP to form phosphatidylglycerol (PG). Last, cardiolipin synthase catalyzes the synthesis of cardiolipin by transferring a phosphatidyl group from a second CDP-diacylglycerol to PG. It requires a divalent metal cation cofactor.

References
PMID 16678169, PMID 21173190, PMID 22409430, PMID 18238778, PMID 24549054, PMID 7772607, PMID 14702039, PMID 17974005